Path2Models BMID000000140544: Selenocompound metabolism
Organism: Lactobacillus helveticus (strain DPC 4571)
7 reactions and 10 genes.
The model assigns no subsystems; reactions are grouped by the KEGG pathway of their KEGG reaction, so a group may be only a fragment of its pathway. Arrows are two-way because the pipeline did not curate directions.

1. Hydrogen selenide:NADP+ oxidoreductase (MNXR15372_i), EC 1.8.1.2, 1.8.1.9
   2 H(+) + 3 H2O + 3 NADP(+) + hydrogen selenide ⇌ 5 H(+) + selenous acid + 3 NADPH  (intracellular)
   Genes: lhv_0465 or lhv_1713
   KEGG R03596

2. Selenomethionine:tRNAMet ligase (AMP-forming) (MNXR59708_i), EC 6.1.1.10
   diphosphate(3-) + AMP + Sem-tRNA(Met) ⇌ L-selenomethionine + ATP + tRNA(Met)  (intracellular)
   Genes: lhv_0229
   KEGG R04773

3. 5-methyltetrahydropteroyltri-L-glutamate:L-selenohomocysteine Se-methyltransferase (MNXR61122_i), EC 2.1.1.13, 2.1.1.14
   5 H(+) + L-selenomethionine + tetrahydropteroyltri-L-glutamate(4-) ⇌ 5 H(+) + selenohomocysteine + 5-methyltetrahydropteroyltri-L-glutamate(4-)  (intracellular)
   Genes: lhv_1914 or MetaCyc_GJEN_1683_MONOMER
   KEGG R09365

4. Selenocystathionine L-homocysteine-lyase (deaminating) (MNXR15847_i), EC 4.4.1.8
   2 H(+) + NH4(+) + pyruvate + selenohomocysteine ⇌ 2 H(+) + L-selenocystathionine + H2O  (intracellular)
   Genes: lhv_0788 or lhv_1904 or MetaCyc_GJEN_1674_MONOMER
   KEGG R04941

5. L-selenocysteine selenide-lyase (L-alanine-forming) (MNXR57189_i), EC 4.4.1.16
   H(+) + L-alanine zwitterion + an oxidized electron acceptor + hydrogen selenide ⇌ AH2 + L-selenocysteine zwitterion  (intracellular)
   Genes: lhv_0623 or MetaCyc_GJEN_593_MONOMER
   KEGG R03599

6. Se-methyl-L-selenocysteine methaneselenol-lyase (deaminating; pyruvate-forming) (MNXR61123_i), EC 4.4.1.16
   H2O + Se-methyl-L-selenocysteine zwitterion ⇌ NH4(+) + pyruvate + methylselenol  (intracellular)
   Genes: lhv_0623
   KEGG R09366

7. methaneselenol:NADP+ oxidoreductase (MNXR61128_i), EC 1.8.1.9
   2 H2O + 2 NADP(+) + methylselenol ⇌ 2 H(+) + Methylselenic acid + 2 NADPH  (intracellular)
   Genes: lhv_0465 or lhv_1713
   KEGG R09372